One subsystem of Leuconostoc mesenteroides subsp. cremoris ATCC 19254 (opencobra/cobratoolbox), a genome-scale metabolic model of Leuconostoc mesenteroides subsp. cremoris ATCC 19254: 6 reactions and 7 genes.

- H2O + Lactose -> D-Galactose + D-glucose in the cytosol. b-galactosidase (EC 3.2.1.108, 3.2.1.23), encoded by 586220.3.peg.70 and 586220.3.peg.71.
- ATP + D-Galactose -> ADP + (2R,3R,4S,5R,6R)-3,4,5-trihydroxy-6-(hydroxymethyl)oxan-2-yl phosphate + H+ in the cytosol. Galactokinase, encoded by 586220.3.peg.67 or 586220.3.peg.747.
- (2R,3R,4S,5R,6R)-3,4,5-trihydroxy-6-(hydroxymethyl)oxan-2-yl phosphate + H+ + UTP <-> Diphosphate + UDP-D-galactose(2-) in the cytosol. Galactose-1-Phosphate Uridylyltransferase (EC 2.7.7.10, 2.7.7.64), encoded by 586220.3.peg.746.
- UDPglucose <-> UDP-D-galactose(2-) in the cytosol. UDPglucose 4-Epimerase (EC 5.1.3.2), encoded by 586220.3.peg.1451.
- (2R,3R,4S,5R,6R)-3,4,5-trihydroxy-6-(hydroxymethyl)oxan-2-yl phosphate + UDPglucose <-> D-Glucose 1-phosphate + UDP-D-galactose(2-) in the cytosol. UDPglucose-Hexose-1-Phosphate Uridylyltransferase (EC 2.7.7.12), no gene assigned.
- D-Glucose 1-phosphate + H+ + UTP <-> Diphosphate + UDPglucose in the cytosol. UTP-Glucose-1-Phosphate Uridylyltransferase, encoded by 586220.3.peg.603.

Subsystem: Galactose metabolism